Cardiolipin Biosynthesis CL(i-12:0/i-13:0/17:0/25:0) (SMP0381835)

Organism: Homo sapiens
Category: Metabolite Pathway / Metabolic

Summary:
Cardiolipin (CL) is an important component of the inner mitochondrial membrane where it constitutes about 20% of the total lipid composition. It is essential for the optimal function of numerous enzymes that are involved in mitochondrial energy metabolism (Wikipedia). Cardiolipin biosynthesis occurs mainly in the mitochondria, but there also exists an alternative synthesis route for CDP-diacylglycerol that takes place in the endoplasmic reticulum. This second route may supplement this pathway. All membrane-localized enzymes are coloured dark green in the image. First, dihydroxyacetone phosphate (or glycerone phosphate) from glycolysis is used by the cytosolic enzyme glycerol-3-phosphate dehydrogenase [NAD(+)] to synthesize sn-glycerol 3-phosphate. Second, the mitochondrial outer membrane enzyme glycerol-3-phosphate acyltransferase esterifies an acyl-group to the sn-1 position of sn-glycerol 3-phosphate to form 1-acyl-sn-glycerol 3-phosphate (lysophosphatidic acid or LPA). Third, the enzyme 1-acyl-sn-glycerol-3-phosphate acyltransferase converts LPA into phosphatidic acid (PA or 1,2-diacyl-sn-glycerol 3-phosphate) by esterifying an acyl-group to the sn-2 position of the glycerol backbone. PA is then transferred to the inner mitochondrial membrane to continue cardiolipin synthesis. Fourth, magnesium-dependent phosphatidate cytidylyltransferase catalyzes the conversion of PA into CDP-diacylglycerol. Fifth, CDP-diacylglycerol--glycerol-3-phosphate 3-phosphatidyltransferase synthesizes phosphatidylglycerophosphate (PGP). Sixth, phosphatidylglycerophosphatase and protein-tyrosine phosphatase dephosphorylates PGP to form phosphatidylglycerol (PG). Last, cardiolipin synthase catalyzes the synthesis of cardiolipin by transferring a phosphatidyl group from a second CDP-diacylglycerol to PG. It requires a divalent metal cation cofactor.

Reactions among these elements:
1. Dihydroxyacetone phosphate + NADH => Glycerol 3-phosphate + NAD; catalyst: Glycerol-3-phosphate dehydrogenase [NAD(+)], cytoplasmic (GPD1)
2. Isododecanoyl-CoA + Glycerol 3-phosphate => Coenzyme A + LysoPA(i-12:0/0:0); catalyst: Glycerol-3-phosphate acyltransferase (GPAM)
3. LysoPA(i-12:0/0:0) + Isotridecanoyl-CoA => PA(i-12:0/i-13:0) + Coenzyme A; catalyst: 1-Acyl-sn-glycerol-3-phosphate acyltransferase epsilon (AGPAT5)
4. Cytidine triphosphate + PA(i-12:0/i-13:0) => Pyrophosphate + CDP-DG(i-12:0/i-13:0); catalyst: Phosphatidate cytidylyltransferase 2 (CDS2)
5. CDP-DG(i-12:0/i-13:0) + Glycerol 3-phosphate => PGP(i-12:0/i-13:0) + Cytidine monophosphate; catalyst: CDP-diacylglycerol--glycerol-3-phosphate 3-phosphatidyltransferase, mitochondrial (PGS1)

Proteins:
Glycerol-3-phosphate dehydrogenase [NAD(+)], cytoplasmic (GPD1, P21695); 1-Acyl-sn-glycerol-3-phosphate acyltransferase epsilon (AGPAT5, Q9NUQ2); Phosphatidate cytidylyltransferase 2 (CDS2, O95674); CDP-diacylglycerol--glycerol-3-phosphate 3-phosphatidyltransferase, mitochondrial (PGS1, Q32NB8); Phosphatidylglycerophosphatase and protein-tyrosine phosphatase 1 (PTPMT1, Q8WUK0); Cardiolipin synthase (CRLS1, Q9UJA2); Glycerol-3-phosphate acyltransferase

Genes in the diagram:
GPAM

Metabolites:
CDP-DG(i-12:0/i-13:0); Coenzyme A; Cytidine monophosphate; Cytidine triphosphate; Dihydroxyacetone phosphate; Glycerol 3-phosphate; Hydrogen Ion; Isododecanoyl-CoA; Isotridecanoyl-CoA; LysoPA(i-12:0/0:0); NAD; NADH; PA(i-12:0/i-13:0); PG(16:0/16:0); PGP(i-12:0/i-13:0); Phosphate; Pyrophosphate; Water

References:
PMID 16678169, PMID 21173190, PMID 22409430, PMID 18238778, PMID 24549054, PMID 7772607, PMID 14702039, PMID 17974005